Transport, Inner Membrane in Serratia fonticola DSM 4576 (part 2 of 2)
Subsystem of EMBL GEMs Serratia fonticola DSM 4576, a genome-scale metabolic model of Serratia fonticola DSM 4576. It holds 298 reactions and 252 genes.
The model file names no subsystems; reactions are grouped by the subsystem or pathway that their identifiers have in BiGG, VMH, KEGG or MetaCyc, so a group may be only a fragment of its pathway.

reaction | equation | compartment | EC | gene rule | PMID
D-Malate transport via proton symport (2 H) (periplasm) | 2 H+ [periplasm] + D-Malate [periplasm] → 2 H+ [cytosol] + D-Malate [cytosol] | several | - | WN53_RS09165 | -
Malate transport via proton symport (2 H) (periplasm) | 2 H+ [periplasm] + L-Malate [periplasm] → 2 H+ [cytosol] + L-Malate [cytosol] | several | - | WN53_RS10850 or WN53_RS09165 | -
Malate transport via proton symport (3 H) (periplasm) | 3 H+ [periplasm] + L-Malate [periplasm] → 3 H+ [cytosol] + L-Malate [cytosol] | several | - | WN53_RS13225 or WN53_RS10145 | -
Maltose transport via ABC system (periplasm) | ATP [cytosol] + H2O [cytosol] + Maltose [periplasm] → ADP [cytosol] + H+ [cytosol] + Maltose [cytosol] + Phosphate [cytosol] | several | 3.6.3.19 | malK and malE and malF and malG | -
Maltohexaose transport via ABC system (periplasm) | ATP [cytosol] + H2O [cytosol] + Maltohexaose [periplasm] → ADP [cytosol] + H+ [cytosol] + Maltohexaose [cytosol] + Phosphate [cytosol] | several | - | malK and malE and malF and malG | -
Maltopentaose transport via ABC system (periplasm) | ATP [cytosol] + H2O [cytosol] + Maltopentaose [periplasm] → ADP [cytosol] + H+ [cytosol] + Maltopentaose [cytosol] + Phosphate [cytosol] | several | - | malK and malE and malF and malG | -
Maltotriose transport via ABC system (periplasm) | ATP [cytosol] + H2O [cytosol] + Maltotriose [periplasm] → ADP [cytosol] + H+ [cytosol] + Maltotriose [cytosol] + Phosphate [cytosol] | several | 3.6.3 | malK and malE and malF and malG | -
Maltotetraose transport via ABC system (periplasm) | ATP [cytosol] + H2O [cytosol] + Maltotetraose [periplasm] → ADP [cytosol] + H+ [cytosol] + Maltotetraose [cytosol] + Phosphate [cytosol] | several | 3.6.3 | malK and malE and malF and malG | -
Mannose-6-phosphate transport via phosphate antiport (periplasm) | 2 Phosphate [cytosol] + D-Mannose 6-phosphate [periplasm] → D-Mannose 6-phosphate [cytosol] + 2 Phosphate [periplasm] | several | - | - | -
Methanol reversible transport via diffusion (periplasm) | Methanol [periplasm] ⇌ Methanol [cytosol] | several | - | none (spontaneous) | -
L-methionine transport via ABC system (periplasm) | ATP [cytosol] + H2O [cytosol] + L-Methionine [periplasm] → ADP [cytosol] + H+ [cytosol] + L-Methionine [cytosol] + Phosphate [cytosol] | several | - | (WN53_RS01575 and metN) or (WN53_RS01575 and metN and WN53_RS01580) | -
L-methionine S-oxide transport via ABC system (periplasm) | ATP [cytosol] + H2O [cytosol] + L-Methionine Sulfoxide [periplasm] → ADP [cytosol] + H+ [cytosol] + L-Methionine Sulfoxide [cytosol] + Phosphate [cytosol] | several | - | - | -
L-methionine R-oxide transport via ABC system (periplasm) | ATP [cytosol] + H2O [cytosol] + L-methionine-R-sulfoxide [periplasm] → ADP [cytosol] + H+ [cytosol] + L-methionine-R-sulfoxide [cytosol] + Phosphate [cytosol] | several | - | - | -
S-methylmethionine permease (periplasm) | H+ [periplasm] + S-Methyl-L-methionine [periplasm] → H+ [cytosol] + S-Methyl-L-methionine [cytosol] | several | - | mmuP | -
Manganese (Mn+2) transport in via proton symport (periplasm) | H+ [periplasm] + Mn2+ [periplasm] → H+ [cytosol] + Mn2+ [cytosol] | several | - | WN53_RS26410 | -
Methanesulfonate transport via ABC system (periplasm) | ATP [cytosol] + H2O [cytosol] + Methanesulfonate [periplasm] → ADP [cytosol] + H+ [cytosol] + Methanesulfonate [cytosol] + Phosphate [cytosol] | several | - | ssuB and ssuC and WN53_RS17960 | -
Nitrogen exchange, diffusion (periplasm) | Nitrogen [periplasm] ⇌ Nitrogen [cytosol] | several | - | - | -
Nicotinic acid uptake (periplasm) | Nicotinate [periplasm] → Nicotinate [cytosol] | several | - | - | -
NMN permease (periplasm) | NMN [periplasm] → NMN [cytosol] | several | - | pnuC or pnuC | -
Oxaloacetate transport via proton symport 2 H  periplasm | 2 H+ [periplasm] + Oxaloacetate [periplasm] → 2 H+ [cytosol] + Oxaloacetate [cytosol] | several | - | WN53_RS09165 or rhtA | -
Orotate transport via proton symport (2 H) (periplasm) | 2 H+ [periplasm] + Orotate [periplasm] → 2 H+ [cytosol] + Orotate [cytosol] | several | - | WN53_RS09165 | -
Phosphatidate transport via ABC system (n-C12:0, periplasm) | ATP [cytosol] + H2O [cytosol] + 1,2-didodecanoyl-sn-glycerol 3-phosphate [cytosol] → ADP [cytosol] + H+ [cytosol] + Phosphate [cytosol] + 1,2-didodecanoyl-sn-glycerol 3-phosphate [periplasm] | several | - | msbA or WP_024485534.1 | -
Phosphatidate transport via ABC system (n-C14:0, periplasm) | ATP [cytosol] + H2O [cytosol] + 1,2-ditetradecanoyl-sn-glycerol 3-phosphate [cytosol] → ADP [cytosol] + H+ [cytosol] + Phosphate [cytosol] + 1,2-ditetradecanoyl-sn-glycerol 3-phosphate [periplasm] | several | - | msbA or WP_024485534.1 | -
Phosphatidate transport via ABC system (n-C14:1, periplasm) | ATP [cytosol] + H2O [cytosol] + 1,2-ditetradec-7-enoyl-sn-glycerol 3-phosphate [cytosol] → ADP [cytosol] + H+ [cytosol] + Phosphate [cytosol] + 1,2-ditetradec-7-enoyl-sn-glycerol 3-phosphate [periplasm] | several | - | msbA or WP_024485534.1 | -
Phosphatidate transport via ABC system (n-C16:0, periplasm) | ATP [cytosol] + H2O [cytosol] + 1,2-dihexadecanoyl-sn-glycerol 3-phosphate [cytosol] → ADP [cytosol] + H+ [cytosol] + Phosphate [cytosol] + 1,2-dihexadecanoyl-sn-glycerol 3-phosphate [periplasm] | several | - | msbA or WP_024485534.1 | -
Phosphatidate transport via ABC system (n-C16:1, periplasm) | ATP [cytosol] + H2O [cytosol] + 1,2-dihexadec-9-enoyl-sn-glycerol 3-phosphate [cytosol] → ADP [cytosol] + H+ [cytosol] + Phosphate [cytosol] + 1,2-dihexadec-9-enoyl-sn-glycerol 3-phosphate [periplasm] | several | - | msbA or WP_024485534.1 | -
Phosphatidate transport via ABC system (n-C18:0, periplasm) | ATP [cytosol] + H2O [cytosol] + 1,2-dioctadecanoyl-sn-glycerol 3-phosphate [cytosol] → ADP [cytosol] + H+ [cytosol] + Phosphate [cytosol] + 1,2-dioctadecanoyl-sn-glycerol 3-phosphate [periplasm] | several | - | msbA or WP_024485534.1 | -
Phosphatidate transport via ABC system (n-C18:1, periplasm) | ATP [cytosol] + H2O [cytosol] + 1,2-dioctadec-11-enoyl-sn-glycerol 3-phosphate [cytosol] → ADP [cytosol] + H+ [cytosol] + Phosphate [cytosol] + 1,2-dioctadec-11-enoyl-sn-glycerol 3-phosphate [periplasm] | several | - | msbA or WP_024485534.1 | -
Phosphatidylethanolamine transport via ABC system (n-C12:0, periplasm) | ATP [cytosol] + H2O [cytosol] + Phosphatidylethanolamine (didodecanoyl, n-C12:0) [cytosol] → ADP [cytosol] + H+ [cytosol] + Phosphate [cytosol] + Phosphatidylethanolamine (didodecanoyl, n-C12:0) [periplasm] | several | - | WN53_RS14360 or msbA or WP_024485534.1 | -
Phosphatidylethanolamine transport via ABC system (n-C14:0, periplasm) | ATP [cytosol] + H2O [cytosol] + Phosphatidylethanolamine (ditetradecanoyl, n-C14:0) [cytosol] → ADP [cytosol] + H+ [cytosol] + Phosphate [cytosol] + Phosphatidylethanolamine (ditetradecanoyl, n-C14:0) [periplasm] | several | - | msbA or WP_024485534.1 | -
Phosphatidylethanolamine transport via ABC system (n-C14:1, periplasm) | ATP [cytosol] + H2O [cytosol] + Phosphatidylethanolamine (ditetradec-7-enoyl, n-C14:1) [cytosol] → ADP [cytosol] + H+ [cytosol] + Phosphate [cytosol] + Phosphatidylethanolamine (ditetradec-7-enoyl, n-C14:1) [periplasm] | several | - | msbA or WP_024485534.1 | -
Phosphatidylethanolamine transport via ABC system (n-C16:0, periplasm) | ATP [cytosol] + H2O [cytosol] + Phosphatidylethanolamine (dihexadecanoyl, n-C16:0) [cytosol] → ADP [cytosol] + H+ [cytosol] + Phosphate [cytosol] + Phosphatidylethanolamine (dihexadecanoyl, n-C16:0) [periplasm] | several | - | WN53_RS14360 or msbA or WP_024485534.1 | -
Phosphatidylethanolamine transport via ABC system (n-C16:1, periplasm) | ATP [cytosol] + H2O [cytosol] + Phosphatidylethanolamine (dihexadec-9enoyl, n-C16:1) [cytosol] → ADP [cytosol] + H+ [cytosol] + Phosphate [cytosol] + Phosphatidylethanolamine (dihexadec-9enoyl, n-C16:1) [periplasm] | several | - | WN53_RS14360 or msbA or WP_024485534.1 | -
Phosphatidylethanolamine transport via ABC system (n-C18:0, periplasm) | ATP [cytosol] + H2O [cytosol] + Phosphatidylethanolamine (dioctadecanoyl, n-C18:0) [cytosol] → ADP [cytosol] + H+ [cytosol] + Phosphate [cytosol] + Phosphatidylethanolamine (dioctadecanoyl, n-C18:0) [periplasm] | several | - | WN53_RS14360 or msbA or WP_024485534.1 | -
Phosphatidylethanolamine transport via ABC system (n-C18:1, periplasm) | ATP [cytosol] + H2O [cytosol] + Phosphatidylethanolamine (dioctadec-11-enoyl, n-C18:1) [cytosol] → ADP [cytosol] + H+ [cytosol] + Phosphate [cytosol] + Phosphatidylethanolamine (dioctadec-11-enoyl, n-C18:1) [periplasm] | several | - | WN53_RS14360 or msbA or WP_024485534.1 | -
Phosphoenolpyruvate phosphate antiporter periplasm | Phosphate [cytosol] + Phosphoenolpyruvate [periplasm] → Phosphoenolpyruvate [cytosol] + Phosphate [periplasm] | several | - | pgtP | -
N-Acetyl-D-glucosamine transport via PEP:Pyr PTS  (periplasm) | Phosphoenolpyruvate [cytosol] + N-Acetyl-D-glucosamine [periplasm] → N-Acetyl-D-glucosamine 6-phosphate [cytosol] + Pyruvate [cytosol] | several | - | (nagE and ptsH) or (crr and ptsH and ptsG) or (crr and ptsH and ptsI and ptsG) | -
N-acetyl-D-mannosamine transport via PTS  (periplasm) | Phosphoenolpyruvate [cytosol] + N-Acetyl-D-mannosamine [periplasm] → N-Acetyl-D-mannosamine 6-phosphate [cytosol] + Pyruvate [cytosol] | several | - | (WN53_RS23410 and ptsH and manX and WN53_RS23415) or (WN53_RS23410 and ptsH and ptsI and manX and WN53_RS23415) | -
N-acetylmuramate transport via PEP:Pyr PTS (periplasm) | Phosphoenolpyruvate [cytosol] + N-Acetylmuramate [periplasm] → N-acetylmuramate 6-phosphate [cytosol] + Pyruvate [cytosol] | several | - | crr and ptsH and ptsI and murP | -
Arbutin transport via PEP:Pyr PTS (periplasm) | Phosphoenolpyruvate [cytosol] + Arbutin [periplasm] → Arbutin 6-phosphate [cytosol] + Pyruvate [cytosol] | several | - | (ascF and ptsH and ptsI) or (WN53_RS10705 and ptsH and ptsI) or (ptsH and ptsI and bglF) | -
Cellobiose transport via PEPPyr PTS | Phosphoenolpyruvate [cytosol] + Cellobiose [extracellular space] → Pyruvate [cytosol] + 6pgg c [cytosol] | several | - | WN53_RS13320 and npr and ptsP | -
Chitobiose transport via PEP:Pyr PTS (periplasm) | Phosphoenolpyruvate [cytosol] + N,N'-diacetylchitobiose [periplasm] → Diacetylchitobiose-6-phosphate [cytosol] + Pyruvate [cytosol] | several | - | ptsI | -
Fructose transport via PEP:Pyr PTS (f6p generating) (periplasm) | Phosphoenolpyruvate [cytosol] + D-Fructose [periplasm] → D-Fructose 6-phosphate [cytosol] + Pyruvate [cytosol] | several | - | (WN53_RS23410 and ptsH and manX and WN53_RS23415) or (WN53_RS23410 and ptsH and ptsI and manX and WN53_RS23415) | -
D-fructose transport via PEP:Pyr PTS (periplasm) | Phosphoenolpyruvate [cytosol] + D-Fructose [periplasm] → D-Fructose 1-phosphate [cytosol] + Pyruvate [cytosol] | several | - | (ptsH and fruB and fruA) or (npr and ptsH and ptsI and fruA) or (ptsH and ptsI and fruA and WN53_RS04870) | -
Galactitol transport via PEP:Pyr PTS (periplasm) | Phosphoenolpyruvate [cytosol] + Galactitol [periplasm] → Galactitol 1-phosphate [cytosol] + Pyruvate [cytosol] | several | - | gatB and gatA and WN53_RS06575 and ptsH and ptsI | -
D-glucosamine transport via PEP:Pyr PTS (periplasm) | Phosphoenolpyruvate [cytosol] + D-Glucosamine [periplasm] → D-Glucosamine 6-phosphate [cytosol] + Pyruvate [cytosol] | several | - | (WN53_RS23410 and ptsH and manX and WN53_RS23415) or (WN53_RS23410 and ptsH and ptsI and manX and WN53_RS23415) | -
D-glucose transport via PEP:Pyr PTS (periplasm) | Phosphoenolpyruvate [cytosol] + D-Glucose [periplasm] → D-Glucose 6-phosphate [cytosol] + Pyruvate [cytosol] | several | - | (crr and ptsH) or (crr and ptsH and ptsG) or (WN53_RS23410 and ptsH and manX and WN53_RS23415) or (crr and ptsH and ptsI and ptsG) or (crr and ptsH and ptsI and malX) or (WN53_RS23410 and ptsH and ptsI and manX and WN53_RS23415) | -
2-O-alpha-mannosyl-D-glycerate transport via PEP:Pyr PTS (periplasm) | Phosphoenolpyruvate [cytosol] + 2(alpha-D-Mannosyl)-D-glycerate [periplasm] → 2(alpha-D-Mannosyl-6-phosphate)-D-glycerate [cytosol] + Pyruvate [cytosol] | several | - | WP_021180703.1 and ptsH and ptsI | -
D-mannose transport via PEP:Pyr PTS (periplasm) | Phosphoenolpyruvate [cytosol] + D-Mannose [periplasm] → D-Mannose 6-phosphate [cytosol] + Pyruvate [cytosol] | several | - | (WN53_RS23410 and ptsH and manX and WN53_RS23415) or (WN53_RS23410 and ptsH and ptsI and manX and WN53_RS23415) | -
Mannitol transport via PEP:Pyr PTS (periplasm) | Phosphoenolpyruvate [cytosol] + D-Mannitol [periplasm] → D-Mannitol 1-phosphate [cytosol] + Pyruvate [cytosol] | several | - | (WN53_RS08165 and ptsH) or (WN53_RS08165 and ptsH and ptsI) | -
D-sorbitol transport via PEP:Pyr PTS (periplasm) | Phosphoenolpyruvate [cytosol] + D-Sorbitol [periplasm] → Pyruvate [cytosol] + D-Sorbitol 6-phosphate [cytosol] | several | - | srlA and ptsH and ptsI and srlE and srlB | -
Sucrose transport via PEP:Pyr  (periplasm) | Phosphoenolpyruvate [cytosol] + Sucrose [periplasm] → Pyruvate [cytosol] + Sucrose 6-phosphate [cytosol] | several | - | - | -
Trehalose transport via PEP:Pyr PTS (periplasm) | Phosphoenolpyruvate [cytosol] + Trehalose [periplasm] → Pyruvate [cytosol] + Alpha,alpha'-Trehalose 6-phosphate [cytosol] | several | 2.7.1.69 | WN53_RS24760 or (treB and crr and ptsH) or (treB and crr and ptsH and ptsI) | -
Phosphatidylglycerol transport via ABC system (n-C12:0, periplasm) | ATP [cytosol] + H2O [cytosol] + Phosphatidylglycerol (didodecanoyl, n-C12:0) [cytosol] → ADP [cytosol] + H+ [cytosol] + Phosphate [cytosol] + Phosphatidylglycerol (didodecanoyl, n-C12:0) [periplasm] | several | - | msbA or WP_024485534.1 | -
Phosphatidylglycerol transport via ABC system (n-C14:0, periplasm) | ATP [cytosol] + H2O [cytosol] + Phosphatidylglycerol (ditetradecanoyl, n-C14:0) [cytosol] → ADP [cytosol] + H+ [cytosol] + Phosphate [cytosol] + Phosphatidylglycerol (ditetradecanoyl, n-C14:0) [periplasm] | several | - | msbA or WP_024485534.1 | -
Phosphatidylglycerol transport via ABC system (n-C14:1, periplasm) | ATP [cytosol] + H2O [cytosol] + Phosphatidylglycerol (ditetradec-7-enoyl, n-C14:1) [cytosol] → ADP [cytosol] + H+ [cytosol] + Phosphate [cytosol] + Phosphatidylglycerol (ditetradec-7-enoyl, n-C14:1) [periplasm] | several | - | msbA or WP_024485534.1 | -
Phosphatidylglycerol transport via ABC system (n-C16:0, periplasm) | ATP [cytosol] + H2O [cytosol] + Phosphatidylglycerol (dihexadecanoyl, n-C16:0) [cytosol] → ADP [cytosol] + H+ [cytosol] + Phosphate [cytosol] + Phosphatidylglycerol (dihexadecanoyl, n-C16:0) [periplasm] | several | - | msbA or WP_024485534.1 | -
Phosphatidylglycerol transport via ABC system (n-C16:1, periplasm) | ATP [cytosol] + H2O [cytosol] + Phosphatidylglycerol (dihexadec-9-enoyl, n-C16:1) [cytosol] → ADP [cytosol] + H+ [cytosol] + Phosphate [cytosol] + Phosphatidylglycerol (dihexadec-9-enoyl, n-C16:1) [periplasm] | several | - | msbA or WP_024485534.1 | -
Phosphatidylglycerol transport via ABC system (n-C18:0, periplasm) | ATP [cytosol] + H2O [cytosol] + Phosphatidylglycerol (dioctadecanoyl, n-C18:0) [cytosol] → ADP [cytosol] + H+ [cytosol] + Phosphate [cytosol] + Phosphatidylglycerol (dioctadecanoyl, n-C18:0) [periplasm] | several | - | msbA or WP_024485534.1 | -
Phosphatidylglycerol transport via ABC system (n-C18:1, periplasm) | ATP [cytosol] + H2O [cytosol] + Phosphatidylglycerol (dioctadec-11-enoyl, n-C18:1) [cytosol] → ADP [cytosol] + H+ [cytosol] + Phosphate [cytosol] + Phosphatidylglycerol (dioctadec-11-enoyl, n-C18:1) [periplasm] | several | - | msbA or WP_024485534.1 | -
Phosphatidylglycerophosphate transport via ABC system (n-C12:0, periplasm) | ATP [cytosol] + H2O [cytosol] + Phosphatidylglycerophosphate (didodecanoyl, n-C12:0) [cytosol] → ADP [cytosol] + H+ [cytosol] + Phosphate [cytosol] + Phosphatidylglycerophosphate (didodecanoyl, n-C12:0) [periplasm] | several | - | WN53_RS14360 or msbA or WP_024485534.1 | -
Phosphatidylglycerophosphate transport via ABC system (n-C14:0, periplasm) | ATP [cytosol] + H2O [cytosol] + Phosphatidylglycerophosphate (ditetradecanoyl, n-C14:0) [cytosol] → ADP [cytosol] + H+ [cytosol] + Phosphate [cytosol] + Phosphatidylglycerophosphate (ditetradecanoyl, n-C14:0) [periplasm] | several | - | msbA or WP_024485534.1 | -
Phosphatidylglycerophosphate transport via ABC system (n-C14:1, periplasm) | ATP [cytosol] + H2O [cytosol] + Phosphatidylglycerophosphate (ditetradec-7-enoyl, n-C14:1) [cytosol] → ADP [cytosol] + H+ [cytosol] + Phosphate [cytosol] + Phosphatidylglycerophosphate (ditetradec-7-enoyl, n-C14:1) [periplasm] | several | - | msbA or WP_024485534.1 | -
Phosphatidylglycerophosphate transport via ABC system (n-C16:0, periplasm) | ATP [cytosol] + H2O [cytosol] + Phosphatidylglycerophosphate (dihexadecanoyl, n-C16:0) [cytosol] → ADP [cytosol] + H+ [cytosol] + Phosphate [cytosol] + Phosphatidylglycerophosphate (dihexadecanoyl, n-C16:0) [periplasm] | several | - | WN53_RS14360 or msbA or WP_024485534.1 | -
Phosphatidylglycerophosphate transport via ABC system (n-C16:1, periplasm) | ATP [cytosol] + H2O [cytosol] + Phosphatidylglycerophosphate (dihexadec-9-enoyl, n-C16:1) [cytosol] → ADP [cytosol] + H+ [cytosol] + Phosphate [cytosol] + Phosphatidylglycerophosphate (dihexadec-9-enoyl, n-C16:1) [periplasm] | several | - | WN53_RS14360 or msbA or WP_024485534.1 | -
Phosphatidylglycerophosphate transport via ABC system (n-C18:0, periplasm) | ATP [cytosol] + H2O [cytosol] + Phosphatidylglycerophosphate (dioctadecanoyl, n-C18:0) [cytosol] → ADP [cytosol] + H+ [cytosol] + Phosphate [cytosol] + Phosphatidylglycerophosphate (dioctadecanoyl, n-C18:0) [periplasm] | several | - | WN53_RS14360 or msbA or WP_024485534.1 | -
Phosphatidylglycerophosphate transport via ABC system (n-C18:1, periplasm) | ATP [cytosol] + H2O [cytosol] + Phosphatidylglycerophosphate (dioctadec-11-enoyl, n-C18:1) [cytosol] → ADP [cytosol] + H+ [cytosol] + Phosphate [cytosol] + Phosphatidylglycerophosphate (dioctadec-11-enoyl, n-C18:1) [periplasm] | several | - | WN53_RS14360 or msbA or WP_024485534.1 | -
L-phenylalanine reversible transport via proton symport (periplasm) | H+ [periplasm] + L-Phenylalanine [periplasm] ⇌ H+ [cytosol] + L-Phenylalanine [cytosol] | several | - | WN53_RS02900 or WN53_RS23455 or yddG | -
Pantothenate sodium symporter (periplasm) | Sodium [periplasm] + (R)-Pantothenate [periplasm] → Sodium [cytosol] + (R)-Pantothenate [cytosol] | several | - | panF | -
Propanal transport via channel (periplasm) | Propanal [cytosol] ⇌ Propanal [periplasm] | several | - | - | -
Na+/Propionate symporter (periplasm) | Sodium [periplasm] + Propionate (n-C3:0) [periplasm] → Sodium [cytosol] + Propionate (n-C3:0) [cytosol] | several | - | putP | -
3-phenylpropionate transport via proton symport, reversible (periplasm) | H+ [periplasm] + Phenylpropanoate [periplasm] ⇌ H+ [cytosol] + Phenylpropanoate [cytosol] | several | - | WN53_RS00840 | -
L-proline transport via ABC system (periplasm) | ATP [cytosol] + H2O [cytosol] + L-Proline [periplasm] → ADP [cytosol] + H+ [cytosol] + Phosphate [cytosol] + L-Proline [cytosol] | several | - | proV and proW and proX | -
L-proline reversible transport via proton symport (periplasm) | H+ [periplasm] + L-Proline [periplasm] ⇌ H+ [cytosol] + L-Proline [cytosol] | several | - | WN53_RS12575 or proP or WN53_RS11750 | -
L-Prolinylglycine (Pro-Gly) transport via ABC system (periplasm) | ATP [cytosol] + H2O [cytosol] + L-Prolinylglycine [periplasm] → ADP [cytosol] + H+ [cytosol] + Phosphate [cytosol] + L-Prolinylglycine [cytosol] | several | - | dppF and dppD and dppC and dppA and dppB | -
Na+/Proline-L symporter (periplasm) | Sodium [periplasm] + L-Proline [periplasm] → Sodium [cytosol] + L-Proline [cytosol] | several | - | putP | -
Psicoselysine transport via proton symport (periplasm) | H+ [periplasm] + Psicoselysine [periplasm] → H+ [cytosol] + Psicoselysine [cytosol] | several | - | frlA | -
Putrescine transport via ABC system (periplasm) | ATP [cytosol] + H2O [cytosol] + Putrescine [periplasm] → ADP [cytosol] + H+ [cytosol] + Phosphate [cytosol] + Putrescine [cytosol] | several | 3.6.3.31 | WN53_RS02535 or (WN53_RS00870 and WN53_RS00875 and WN53_RS00880 and WP_024484261.1) or (WN53_RS00870 and WN53_RS00875 and WP_024484261.1 and WN53_RS02535) or (potC and potD and potB and potA) or (potH and potI and potG and potF) or (potH and potI and potF and WN53_RS02535) | -
Putrescine/ornithine antiporter (periplasm) | Ornithine [cytosol] + Putrescine [periplasm] ⇌ Putrescine [cytosol] + Ornithine [periplasm] | several | - | potE | -
Arginine/ornithine antiporter (periplasm) | Ornithine [cytosol] + L-Arginine [periplasm] ⇌ L-Arginine [cytosol] + Ornithine [periplasm] | several | - | WN53_RS07735 or WN53_RS21630 or WN53_RS24380 | -
Arginine/agmatine antiport (periplasm) | Agmatine [cytosol] + L-Arginine [periplasm] ⇌ L-Arginine [cytosol] + Agmatine [periplasm] | several | - | WN53_RS08330 | -
L-arginine transport out via proton antiport (cytoplasm to periplasm) | L-Arginine [cytosol] + H+ [periplasm] → H+ [cytosol] + L-Arginine [periplasm] | several | - | argO | -
L-arginine transport via ABC system (periplasm) | ATP [cytosol] + H2O [cytosol] + L-Arginine [periplasm] → ADP [cytosol] + L-Arginine [cytosol] + H+ [cytosol] + Phosphate [cytosol] | several | 3.6.3.21 | (WN53_RS07855 and WN53_RS12660) or (hisP and WN53_RS25860 and WN53_RS25865) or (hisP and WN53_RS25860 and WN53_RS16260 and WN53_RS25865) or (artM and artQ and artJ and artP) or (artM and artQ and artJ and artJ and artP) | -
Ornithine transport via ABC system (periplasm) | ATP [cytosol] + H2O [cytosol] + Ornithine [periplasm] → ADP [cytosol] + H+ [cytosol] + Ornithine [cytosol] + Phosphate [cytosol] | several | 3.6.3.21 | (hisP and WN53_RS25860 and WN53_RS25865) or (hisP and WN53_RS25860 and WN53_RS16260 and WN53_RS25865) | -
Putrescine transport in via proton symport | H+ [periplasm] + Putrescine [periplasm] → H+ [cytosol] + Putrescine [cytosol] | several | - | potE or WN53_RS19620 | -
D-ribose transport via ABC system (periplasm) | ATP [cytosol] + H2O [cytosol] + D-Ribose [periplasm] → ADP [cytosol] + H+ [cytosol] + Phosphate [cytosol] + D-Ribose [cytosol] | several | 3.6.3.17 | WN53_RS17150 or (WP_024482847.1 and ytfR and ytfQ) or (rbsD and rbsA and rbsB and rbsC) or (rbsD and WN53_RS17145 and WN53_RS17150 and WN53_RS22000) | -
L-rhamnose transport via proton symport (periplasm) | H+ [periplasm] + L-Rhamnose [periplasm] → H+ [cytosol] + L-Rhamnose [cytosol] | several | - | rhaT | -
Salmochelin S4 transport via ABC system periplasm | ATP [cytosol] + H2O [cytosol] + Salmochelin-S4 [cytosol] → ADP [cytosol] + H+ [cytosol] + Phosphate [cytosol] + Salmochelin-S4 [periplasm] | several | - | WN53_RS02640 | -
Salmochelin SX facilitated transport periplasm | Salmochelin-SX [periplasm] ⇌ Salmochelin-SX [cytosol] | several | - | - | -
L-serine reversible transport via proton symport (periplasm) | H+ [periplasm] + L-Serine [periplasm] ⇌ H+ [cytosol] + L-Serine [cytosol] | several | - | WN53_RS17435 or WN53_RS19875 | -
L-serine via sodium symport (periplasm) | Sodium [periplasm] + L-Serine [periplasm] → Sodium [cytosol] + L-Serine [cytosol] | several | - | sstT | -
Shikimate transport in via proton symport (periplasm) | H+ [periplasm] + Shikimate [periplasm] → H+ [cytosol] + Shikimate [cytosol] | several | - | WN53_RS00305 or shiA | -
Sulfoacetate transport via ABC system (periplasm) | ATP [cytosol] + H2O [cytosol] + Sulfoacetate [periplasm] → ADP [cytosol] + H+ [cytosol] + Phosphate [cytosol] + Sulfoacetate [cytosol] | several | - | ssuB and ssuC and WN53_RS17960 | -
D-tartrate transport via proton symport (3 H) (periplasm) | 3 H+ [periplasm] + D-tartrate [periplasm] → 3 H+ [cytosol] + D-tartrate [cytosol] | several | - | WN53_RS13225 | -
Taurine transport via ABC system (periplasm) | ATP [cytosol] + H2O [cytosol] + Taurine [periplasm] → ADP [cytosol] + H+ [cytosol] + Phosphate [cytosol] + Taurine [cytosol] | several | 3.6.3.36 | tauC and tauB and tauA | -
Thiamine transport via ABC system (periplasm) | ATP [cytosol] + H2O [cytosol] + Thiamin [periplasm] → ADP [cytosol] + H+ [cytosol] + Phosphate [cytosol] + Thiamin [cytosol] | several | - | thiB and thiP and thiQ | -
Thymidine transport in via proton symport (periplasm) | H+ [periplasm] + Thymidine [periplasm] ⇌ H+ [cytosol] + Thymidine [cytosol] | several | - | WN53_RS04130 or WN53_RS26415 or WN53_RS14785 | -
Thymine transport out via proton antiport (periplasm) | Thymine [cytosol] + H+ [periplasm] → H+ [cytosol] + Thymine [periplasm] | several | - | - | -
L-tryptophan reversible transport via proton symport (periplasm) | H+ [periplasm] + L-Tryptophan [periplasm] ⇌ H+ [cytosol] + L-Tryptophan [cytosol] | several | - | WN53_RS02900 or mtr or yddG | -
L-tyrosine reversible transport via proton symport (periplasm) | H+ [periplasm] + L-Tyrosine [periplasm] ⇌ H+ [cytosol] + L-Tyrosine [cytosol] | several | - | tyrP or WN53_RS02900 or WN53_RS23455 or yddG | -
UHBZ1t LPAREN pp RPAREN | H+ [periplasm] + 4-Hydroxybenzoate [periplasm] ⇌ 4-Hydroxybenzoate [cytosol] + H+ [cytosol] | several | - | WN53_RS12590 | -
Uracil transport in via proton symport (periplasm) | H+ [periplasm] + Uracil [periplasm] → H+ [cytosol] + Uracil [cytosol] | several | - | uraA | -
Urea transport via facilitate diffusion (periplasm) | Urea [periplasm] ⇌ Urea [cytosol] | several | - | WN53_RS07060 | -
Uridine transport in via proton symport (periplasm) | H+ [periplasm] + Uridine [periplasm] ⇌ H+ [cytosol] + Uridine [cytosol] | several | - | WN53_RS04130 or WN53_RS26415 or WN53_RS14785 | -
L-valine transport via ABC system (periplasm) | ATP [cytosol] + H2O [cytosol] + L-Valine [periplasm] → ADP [cytosol] + H+ [cytosol] + Phosphate [cytosol] + L-Valine [cytosol] | several | - | (WN53_RS24720 and WN53_RS24705 and WN53_RS24710 and livM and WN53_RS24725) or (livF and livG and WN53_RS09560 and livH and WN53_RS09550) | -
L-valine reversible transport via proton symport (periplasm) | H+ [periplasm] + L-Valine [periplasm] ⇌ H+ [cytosol] + L-Valine [cytosol] | several | - | brnQ | -
Xanthine transport in via proton symport (periplasm) | H+ [periplasm] + Xanthine [periplasm] → H+ [cytosol] + Xanthine [cytosol] | several | - | WN53_RS07490 or WN53_RS18700 | -
Xanthosine transport via proton symport (periplasm) | H+ [periplasm] + Xanthosine [periplasm] ⇌ H+ [cytosol] + Xanthosine [cytosol] | several | - | WN53_RS04130 | -
D-xylose transport via ABC system (periplasm) | ATP [cytosol] + H2O [cytosol] + D-Xylose [periplasm] → ADP [cytosol] + H+ [cytosol] + Phosphate [cytosol] + D-Xylose [cytosol] | several | - | xylH and WN53_RS08300 and xylF | -
D-xylose transport in via proton symport (periplasm) | H+ [periplasm] + D-Xylose [periplasm] → H+ [cytosol] + D-Xylose [cytosol] | several | - | WN53_RS06475 or WN53_RS01415 | -
L-xylulose transport in via proton symport (periplasm) | H+ [periplasm] + L-Xylulose [periplasm] → H+ [cytosol] + L-Xylulose [cytosol] | several | - | - | -
L-arabinose transport via ABC system (periplasm) | ATP [cytosol] + H2O [cytosol] + L-Arabinose [periplasm] → ADP [cytosol] + L-Arabinose [cytosol] + H+ [cytosol] + Phosphate [cytosol] | several | 3.6.3.17 | araH and araG and WN53_RS20405 | -
L-arabinose transport via proton antiport (periplasm) | L-Arabinose [cytosol] + H+ [periplasm] → H+ [cytosol] + L-Arabinose [periplasm] | several | - | WN53_RS24665 | -
Lysine/Cadaverine antiporter (periplasm) | 1,5-Diaminopentane [cytosol] + H+ [periplasm] + L-Lysine [periplasm] → H+ [cytosol] + L-Lysine [cytosol] + 1,5-Diaminopentane [periplasm] | several | - | cadB | -
L-lysine transport out via proton antiport (cytoplasm to periplasm) | L-Lysine [cytosol] + H+ [periplasm] → H+ [cytosol] + L-Lysine [periplasm] | several | - | argO | -
L-lysine transport via ABC system (periplasm) | ATP [cytosol] + H2O [cytosol] + L-Lysine [periplasm] → ADP [cytosol] + H+ [cytosol] + L-Lysine [cytosol] + Phosphate [cytosol] | several | 3.6.3.21 | (WN53_RS07855 and WN53_RS12660) or (hisP and WN53_RS25860 and WN53_RS25865) or (hisP and WN53_RS25860 and WN53_RS16260 and WN53_RS25865) | -
L-lysine transport in via proton symport (periplasm) | H+ [periplasm] + L-Lysine [periplasm] → H+ [cytosol] + L-Lysine [cytosol] | several | - | WN53_RS24990 | -
L-cysteine export via ABC system (cytoplasm to periplasm) | ATP [cytosol] + L-Cysteine [cytosol] + H2O [cytosol] → ADP [cytosol] + H+ [cytosol] + Phosphate [cytosol] + L-Cysteine [periplasm] | several | 3.6.3.21 | cydD and cydC | -
L-cysteine uptake via ABC system (periplasm) | ATP [cytosol] + H2O [cytosol] + L-Cysteine [periplasm] → ADP [cytosol] + L-Cysteine [cytosol] + H+ [cytosol] + Phosphate [cytosol] | several | 3.6.3.21 | tcyL and tcyN and tcyJ | -
L-cysteine export via facilitated transport | L-Cysteine [cytosol] → L-Cysteine [periplasm] | several | - | WN53_RS06010 or WN53_RS02250 or WN53_RS16370 | -
D-arabinose transport via ABC system (periplasm) | ATP [cytosol] + H2O [cytosol] + D Arabinose [periplasm] → ADP [cytosol] + H+ [cytosol] + Phosphate [cytosol] + D Arabinose [cytosol] | several | - | (bioH and araH and WN53_RS20405) or (araH and araG and WN53_RS20405) | -
D-arabinose transport via proton antiport (periplasm) | H+ [periplasm] + D Arabinose [cytosol] → H+ [cytosol] + D Arabinose [periplasm] | several | - | cra or WN53_RS24665 | -
D-arabinose transport via proton symport (periplasm) | H+ [periplasm] + D Arabinose [periplasm] → H+ [cytosol] + D Arabinose [cytosol] | several | - | WN53_RS11045 | -
Formate transport via proton symport (uptake only, periplasm) | Formate [periplasm] + H+ [periplasm] → Formate [cytosol] + H+ [cytosol] | several | - | focA | -
Formate transport via diffusion (cytoplasm to periplasm) | Formate [cytosol] → Formate [periplasm] | several | - | focA | -
Oxalate:Formate antiporter (periplasm) | Formate [cytosol] + Oxalate [periplasm] ⇌ Oxalate [cytosol] + Formate [periplasm] | several | - | WN53_RS26360 | -
Glutathione export via ABC system (cytoplasm to periplasm) | ATP [cytosol] + Reduced glutathione [cytosol] + H2O [cytosol] → ADP [cytosol] + H+ [cytosol] + Phosphate [cytosol] + Reduced glutathione [periplasm] | several | - | WN53_RS14365 or (cydD and cydC) | -
Reduced glutathione via ABC system (periplasm) | ATP [cytosol] + H2O [cytosol] + Reduced glutathione [periplasm] → ADP [cytosol] + Reduced glutathione [cytosol] + H+ [cytosol] + Phosphate [cytosol] | several | - | gsiD and gsiC and WN53_RS16985 and gsiB | -
Lactose transport via proton aniport (periplasm) | Lactose [cytosol] + H+ [periplasm] → H+ [cytosol] + Lactose [periplasm] | several | - | WN53_RS11955 or WN53_RS25040 or WN53_RS24665 | -
Lactose transport via proton symport (periplasm) | H+ [periplasm] + Lactose [periplasm] ⇌ H+ [cytosol] + Lactose [cytosol] | several | - | WN53_RS08085 or WN53_RS19465 | -
Melibiose transport in via symport (periplasm) | H+ [periplasm] + Melibiose [periplasm] → H+ [cytosol] + Melibiose [cytosol] | several | - | WN53_RS01415 or WN53_RS25785 or WN53_RS22880 | -
Melibiose transport in via antiport (periplasm) | Melibiose [cytosol] + H+ [periplasm] → H+ [cytosol] + Melibiose [periplasm] | several | - | WN53_RS24665 | -
Spermidine transport via ABC system (periplasm) | ATP [cytosol] + H2O [cytosol] + Spermidine [periplasm] → ADP [cytosol] + H+ [cytosol] + Phosphate [cytosol] + Spermidine [cytosol] | several | 3.6.3.31 | (WN53_RS00870 and WN53_RS00875 and WN53_RS00880 and WP_024484261.1) or (WN53_RS00870 and WN53_RS00875 and WP_024484261.1 and WN53_RS02535) or (potC and potD and potB and potA) | -
Spermidine transport out via proton antiport (periplasm) | Spermidine [cytosol] + H+ [periplasm] → H+ [cytosol] + Spermidine [periplasm] | several | - | mdtJ and mdtI | -
L-threonine transport via ABC system (periplasm) | ATP [cytosol] + H2O [cytosol] + L-Threonine [periplasm] → ADP [cytosol] + H+ [cytosol] + Phosphate [cytosol] + L-Threonine [cytosol] | several | - | livF and livG and WN53_RS09560 and livH and WN53_RS09550 | -
L-threonine efflux transport via proton antiport (periplasm) | L-Threonine [cytosol] + H+ [periplasm] → H+ [cytosol] + L-Threonine [periplasm] | several | - | rhtC or rhtA | -
L-threonine  via sodium symport (periplasm) | Sodium [periplasm] + L-Threonine [periplasm] → Sodium [cytosol] + L-Threonine [cytosol] | several | - | sstT | -